AGORA2 Staphylococcus aureus HI168: Folate metabolism
Organism: Staphylococcus aureus HI168
24 reactions and 18 genes.

- chorismate + L-glutamine → 4-amino-4-deoxychorismate + L-glutamate in the cytosol. 4-amino-4-deoxychorismate synthase (EC 2.6.1.85), encoded by 1157001.3.1276_21.peg or 1157001.3.1277_22.peg.
- 4-amino-4-deoxychorismate → 4-Aminobenzoate + proton + Pyruvate in the cytosol. 4-aminobenzoate synthase (EC 4.1.3.38), encoded by 1157001.3.1278.peg.
- 2-Amino-4-hydroxy-6-hydroxymethyl-7,8-dihydropteridine + 4-Aminobenzoate → Dihydropteroate + Water in the cytosol. dihydropteroate synthase (EC 2.5.1.15), encoded by SW7_RS09400.
- ATP + Dihydropteroate + L-glutamate → ADP + 7,8-Dihydrofolate + proton + hydrogenphosphate in the cytosol. dihydrofolate synthase (EC 6.3.2.12), encoded by 1157001.3.2193_11_19.peg.
- 7,8-Dihydrofolate + Nicotinamide adenine dinucleotide phosphate ⇌ Folate + Nicotinamide adenine dinucleotide phosphate - reduced in the cytosol. dihydrofolate reductase (EC 1.5.1.3), encoded by SW7_RS13650.
- 7,8-Dihydrofolate + proton + Nicotinamide adenine dinucleotide phosphate - reduced ⇌ Nicotinamide adenine dinucleotide phosphate + 5,6,7,8-Tetrahydrofolate in the cytosol. Dihydrofolate Reductase (EC 1.5.1.3), encoded by 1157001.3.1898_12.peg.
- ATP + L-glutamate + 5,6,7,8-Tetrahydrofolate → ADP + proton + hydrogenphosphate + Tetrahydrofolyl-[Glu](2) in the cytosol. TetrahydrofolateL-glutamate gamma-ligase (ADP-forming) (EC 6.3.2.17), encoded by 1157001.3.2193_11_19.peg.
- ATP + Formate + 5,6,7,8-Tetrahydrofolate → 10-Formyltetrahydrofolate + ADP + hydrogenphosphate in the cytosol. Formate-Tetrahydrofolate Ligase (EC 6.3.2.17), encoded by SW7_RS15395.
- 10-Formyltetrahydrofolate + ATP + 4 L-glutamate → 10-formyltetrahydrofolate-[Glu](5) + ADP + 3 Water + proton + hydrogenphosphate in the cytosol. Folylpolyglutamate Synthetase (10Fthf) (EC 6.3.2.17), encoded by SW7_RS15055 and SW7_RS15055.
- Water + 5,10-Methenyltetrahydrofolate ⇌ 10-Formyltetrahydrofolate + proton in the cytosol. Methenyltetrahydrofolate Cyclohydrolase (EC 3.5.4.9), encoded by SW7_RS15395 or (SW7_RS11820 and SW7_RS11820).
- 2-Amino-4-hydroxy-6-hydroxymethyl-7,8-dihydropteridine diphosphate + 4-Aminobenzoate → Dihydropteroate + Diphosphate in the cytosol. dihydropteroate synthase (EC 2.5.1.15), encoded by 1157001.3.1055.peg.
- 7,8-dihydroneopterin 3-triphosphate(4-) + 3 Water → Dihydroneopterin + 2 proton + 3 hydrogenphosphate in the cytosol. alkaline phosphatase (Dihydroneopterin) (EC 3.1.3.1), encoded by SW7_RS06555.
- Dihydroneopterin → 2-Amino-4-hydroxy-6-hydroxymethyl-7,8-dihydropteridine + glycolaldehyde in the cytosol. dihydroneopterin aldolase (EC 4.1.2.25), encoded by 1157001.3.1056_7.peg.
- 2-Amino-4-hydroxy-6-hydroxymethyl-7,8-dihydropteridine + ATP → 2-Amino-4-hydroxy-6-hydroxymethyl-7,8-dihydropteridine diphosphate + AMP + proton in the cytosol. 2-amino-4-hydroxy-6-hydroxymethyldihydropteridine diphosphokinase (EC 2.7.6.3), encoded by 1157001.3.1057.peg.
- meso-2,6-Diaminoheptanedioate + Water + Nicotinamide adenine dinucleotide phosphate ⇌ proton + L-2-Amino-6-oxopimelate + Nicotinamide adenine dinucleotide phosphate - reduced + Ammonium in the cytosol. Meso-diaminopimelate D-dehydrogenase (EC 1.4.1.16), encoded by 1157001.3.1869.peg.
- 7,8-dihydroneopterin 3-triphosphate(4-) + Water → Dihydroneopterin monophosphate + proton + Diphosphate in the cytosol. Dihydroneopterin triphosphate pyrophosphatase (EC 3.6.1.-), no gene assigned.
- Dihydroneopterin monophosphate + Water → Dihydroneopterin + hydrogenphosphate in the cytosol. Dihydroneopterin monophosphate dephosphorylase (EC 3.6.1.-), no gene assigned.
- 5-formyltetrahydrofolate(2-) + ATP → ADP + 5,10-Methenyltetrahydrofolate + hydrogenphosphate in the cytosol. 5-Formethyltetrahydrofolate Cyclo-Ligase (EC 6.3.3.2), encoded by SW7_RS14550.
- 5,10-Methylenetetrahydrofolate + Nicotinamide adenine dinucleotide phosphate ⇌ 5,10-Methenyltetrahydrofolate + Nicotinamide adenine dinucleotide phosphate - reduced in the cytosol. Methylenetetrahydrofolate Dehydrogenase (NADP) (EC 1.5.1.5), encoded by SW7_RS11820 and SW7_RS11820.
- 5-Methyltetrahydrofolate + Nicotinamide adenine dinucleotide phosphate ⇌ 2 proton + 5,10-Methylenetetrahydrofolate + Nicotinamide adenine dinucleotide phosphate - reduced in the cytosol. methylenetetrahydrofolate reductase NADPH2 (EC 1.5.1.20), encoded by SW7_RS08735.
- GTP + Water → Formamidopyrimidine nucleoside triphosphate in the cytosol. GTP 7, 8-8, 9-Dihydrolase (EC 3.5.4.16), encoded by SW7_RS09720.
- Formamidopyrimidine nucleoside triphosphate + Water → 2,5-Diaminopyrimidine nucleoside triphosphate + Formate + proton in the cytosol. Formamidopyrimidine Nucleoside Triphosphate 7, 8-8, 9-Dihydrolase (EC 3.5.4.16), encoded by SW7_RS09720.
- 2,5-Diaminopyrimidine nucleoside triphosphate → 2,5-Diamino-6-(5-triphosphoryl-3,4-trihydroxy-2-oxopentyl)- amino-4-oxopyrimidine in the cytosol. GTP 7, 8-8, 9-Dihydrolase (EC 3.5.4.16), encoded by SW7_RS09720.
- 7,8-dihydroneopterin 3-triphosphate(4-) + Water → 2,5-Diamino-6-(5-triphosphoryl-3,4-trihydroxy-2-oxopentyl)- amino-4-oxopyrimidine in the cytosol. 2-Amino-4-Hydroxy-6- (Erythro-1, 2, 3-Trihydroxypropyl) Dihydropteridine Triphosphate 7, 8-8, 9-Dihydrolase (EC 3.5.4.16), encoded by SW7_RS09720.

Genes: 1157001.3.1278.peg, 1157001.3.1276_21.peg, 1157001.3.1277_22.peg, SW7_RS06555, 1157001.3.1869.peg, SW7_RS13650, 1157001.3.1898_12.peg, 1157001.3.2193_11_19.peg, 1157001.3.1056_7.peg, SW7_RS09400, 1157001.3.1055.peg, SW7_RS15055, SW7_RS14550, SW7_RS15395, 1157001.3.1057.peg, SW7_RS08735, SW7_RS11820, SW7_RS09720